SRR9274648.asm1 (Gibbons-Lab/2021_microbiome_course_data): Transport (part 1 of 2)
Organism: an organism or community that the file does not name
165 reactions and 119 genes.
The model file names no subsystems; reactions are grouped by the subsystem or pathway that their identifiers have in BiGG, VMH, KEGG or MetaCyc, so a group may be only a fragment of its pathway.

reaction | equation | compartment | EC | gene rule | PMID
2PGLYCt6: 2 Phosphoglycolate transport inout via proton symport | 2-Phosphoglycolate [extracellular space] + H+ [extracellular space] ⇌ 2-Phosphoglycolate [cytosol] + H+ [cytosol] | several | - | - | -
3MBAt6: 3 methylbutanoic acid transport H symport | 3 methylbutanoic acid [cytosol] + H+ [cytosol] ⇌ 3 methylbutanoic acid [extracellular space] + H+ [extracellular space] | several | - | - | -
4HBAt: MNXR68734 | 4-Hydroxy-benzyl alcohol [extracellular space] ⇌ 4-Hydroxy-benzyl alcohol [cytosol] | several | - | - | -
4HPRO_LT_Et: Trans-4-Hydroxy-L-proline transport (transport mechanism unknown - evidence from biolog data) | Trans 4 Hydroxy L proline [extracellular space] ⇌ Trans 4 Hydroxy L proline [cytosol] | several | - | - | -
ACAC_Et: Acetoacetate transport (transport mechanism unknown - evidence from biolog data) | Acetoacetate [extracellular space] ⇌ Acetoacetate [cytosol] | several | - | - | -
ACGApts: N-Acetyl-D-glucosamine transport via PEP:Pyr PTS | N-Acetyl-D-glucosamine [extracellular space] + Phosphoenolpyruvate [cytosol] → N-Acetyl-D-glucosamine 6-phosphate [cytosol] + Pyruvate [cytosol] | several | - | k141_11_16 or k141_14_209 or (k141_11_16 and k141_14_209) | -
GALpts: Galactose transport via PTS | D-Galactose [extracellular space] + Phosphoenolpyruvate [cytosol] ⇌ D-Galactose 6-phosphate [cytosol] + Pyruvate [cytosol] | several | - | k141_11_16 | -
ALAabc: L-alanine transport via ABC system | L-Alanine [extracellular space] + ATP [cytosol] + H2O [cytosol] → ADP [cytosol] + L-Alanine [cytosol] + H+ [cytosol] + Phosphate [cytosol] | several | - | k141_21_98 or k141_21_99 or k141_9_42 or (k141_14_124 and k141_14_125 and k141_14_126 and k141_14_127 and k141_14_128) | -
ARBTpts: Arbutin transport via PEPPyr PTS | Arbutin [extracellular space] + Phosphoenolpyruvate [cytosol] → Arbutin 6-phosphate [cytosol] + Pyruvate [cytosol] | several | - | k141_11_16 or (k141_11_16 and k141_14_209) | -
ARBabc: L-arabinose transport via ABC system | L-Arabinose [extracellular space] + ATP [cytosol] + H2O [cytosol] → ADP [cytosol] + L-Arabinose [cytosol] + H+ [cytosol] + Phosphate [cytosol] | several | 3.6.3.17 | k141_23_5 and k141_23_52 | -
ARBt2r: L-arabinose transport via proton symport | L-Arabinose [extracellular space] + H+ [extracellular space] → L-Arabinose [cytosol] + H+ [cytosol] | several | - | k141_23_44 or k141_23_53 or k141_5_44 | -
ASCBpts: L-ascorbate transport via PEP:Pyr PTS | L-Ascorbate [extracellular space] + Phosphoenolpyruvate [cytosol] → L-ascorbate-6-phosphate [cytosol] + Pyruvate [cytosol] | several | - | k141_11_16 | -
ASPabc: L-aspartate transport via ABC system | L-Aspartate [extracellular space] + ATP [cytosol] + H2O [cytosol] → ADP [cytosol] + L-Aspartate [cytosol] + H+ [cytosol] + Phosphate [cytosol] | several | 3.6.3.21 | k141_21_97 or k141_21_98 or k141_21_99 or k141_9_42 or (k141_21_98 and k141_21_99) | -
BALAt2r: Beta Alanine transport in via proton symport | Beta-Alanine [extracellular space] + H+ [extracellular space] → Beta-Alanine [cytosol] + H+ [cytosol] | several | - | k141_32_39 | -
BTNt: Biotin ABC transporter | ATP [cytosol] + Biotin [extracellular space] + H2O [cytosol] → ADP [cytosol] + Biotin [cytosol] + H+ [cytosol] + Phosphate [cytosol] | several | - | k141_21_67 and k141_31_77 | -
CA2abc1: Calcium efflux  via ABC system | ATP [cytosol] + Calcium [cytosol] + H2O [cytosol] → ADP [cytosol] + Calcium [extracellular space] + H+ [cytosol] + Phosphate [cytosol] | several | 3.6.3.8 | k141_23_13 | -
CD2abc1: Cadmium transport out via ABC system | ATP [cytosol] + Cadmium [cytosol] + H2O [cytosol] → ADP [cytosol] + Cadmium [extracellular space] + H+ [cytosol] + Phosphate [cytosol] | several | 3.6.3.3, 3.6.3.46 | k141_19_64 or k141_1_12 | -
CHOLSabc_1: Choline sulfate transport in via ABC system | ATP [cytosol] + Choline sulfate [extracellular space] + H2O [cytosol] → ADP [cytosol] + Choline sulfate [cytosol] + H+ [cytosol] + Phosphate [cytosol] | several | - | k141_31_45 | -
COAt | CoA [extracellular space] ⇌ CoA [cytosol] | several | - | - | -
CRNabc: L-carnitine transport via ABC system | ATP [cytosol] + L-Carnitine [extracellular space] + H2O [cytosol] → ADP [cytosol] + L-Carnitine [cytosol] + H+ [cytosol] + Phosphate [cytosol] | several | - | k141_31_45 | -
CYSabc: L-cysteine transport via ABC system | ATP [cytosol] + L-Cysteine [extracellular space] + H2O [cytosol] → ADP [cytosol] + L-Cysteine [cytosol] + H+ [cytosol] + Phosphate [cytosol] | several | 3.6.3.21 | k141_21_98 or k141_21_99 or k141_9_42 or (k141_14_53 and k141_14_98 and k141_21_98) | -
Clt: Major Facilitator(MFS) TCDB:2.A.1.14.6 | Chloride [extracellular space] ⇌ Chloride [cytosol] | several | - | k141_19_75 | -
DALAt2r: D-alanine transport via proton symport | D-Alanine [extracellular space] + H+ [extracellular space] → D-Alanine [cytosol] + H+ [cytosol] | several | - | k141_19_105 or k141_19_93 | -
DEXTRINt2: Dextrin transport in via proton symport | Dextrin [extracellular space] + H+ [extracellular space] → Dextrin [cytosol] + H+ [cytosol] | several | - | - | -
DIACTt: Diacetyl diffusion | Diacetyl [cytosol] ⇌ Diacetyl [extracellular space] | several | - | - | -
DIPEPabc1: Dipeptide transport via ABC system  ala asp | Ala L asp L [extracellular space] + ATP [cytosol] + H2O [cytosol] → ADP [cytosol] + Ala L asp L [cytosol] + H+ [cytosol] + Phosphate [cytosol] | several | - | k141_25_126 and k141_25_95 and k141_25_96 | -
DIPEPabc10: Dipeptide transport via ABC system  gly glu | ATP [cytosol] + Gly glu L [extracellular space] + H2O [cytosol] → ADP [cytosol] + Gly glu L [cytosol] + H+ [cytosol] + Phosphate [cytosol] | several | - | k141_25_126 and k141_25_95 and k141_25_96 | -
DIPEPabc12: Dipeptide transport via ABC system  met ala | ATP [cytosol] + H2O [cytosol] + Met L ala L C8H16N2O3S [extracellular space] → ADP [cytosol] + H+ [cytosol] + Met L ala L C8H16N2O3S [cytosol] + Phosphate [cytosol] | several | - | k141_25_126 and k141_25_95 and k141_25_96 | -
DIPEPabc13: Dipeptide transport via ABC system  gly asp | ATP [cytosol] + Gly asp L [extracellular space] + H2O [cytosol] → ADP [cytosol] + Gly asp L [cytosol] + H+ [cytosol] + Phosphate [cytosol] | several | - | k141_25_126 and k141_25_95 and k141_25_96 | -
DIPEPabc14: Dipeptide transport via ABC system  gly pro L | ATP [cytosol] + Gly pro L C7H12N2O3 [extracellular space] + H2O [cytosol] → ADP [cytosol] + Gly pro L C7H12N2O3 [cytosol] + H+ [cytosol] + Phosphate [cytosol] | several | - | k141_25_126 and k141_25_95 and k141_25_96 | -
DIPEPabc15: Dipeptide transport via ABC system  cgly | ATP [cytosol] + Cys Gly [extracellular space] + H2O [cytosol] → ADP [cytosol] + Cys Gly [cytosol] + H+ [cytosol] + Phosphate [cytosol] | several | - | k141_25_126 and k141_25_95 and k141_25_96 | -
DIPEPabc3: Dipeptide transport via ABC system  ala glu | Ala L glu L [extracellular space] + ATP [cytosol] + H2O [cytosol] → ADP [cytosol] + Ala L glu L [cytosol] + H+ [cytosol] + Phosphate [cytosol] | several | - | k141_25_126 and k141_25_95 and k141_25_96 | -
DIPEPabc8: Dipeptide transport via ABC system  gly asn | ATP [cytosol] + Gly asn L [extracellular space] + H2O [cytosol] → ADP [cytosol] + Gly asn L [cytosol] + H+ [cytosol] + Phosphate [cytosol] | several | - | k141_25_126 and k141_25_95 and k141_25_96 | -
DRIBtex_1: 5-Deoxy-D-ribose transport by diffusion | 5'-deoxyribose [cytosol] → 5'-deoxyribose [extracellular space] | several | - | - | -
DSERt2: D-serine transport via proton symport | H+ [extracellular space] + D-Serine [extracellular space] → H+ [cytosol] + D-Serine [cytosol] | several | - | k141_19_105 or k141_19_93 | -
DXYLUDtex: 1-deoxy-d-xyluose transport | 1-deoxy-D-xylulose [extracellular space] ⇌ 1-deoxy-D-xylulose [periplasm] | several | - | - | -
FE2abc: Iron (II) transport via ABC system | ATP [cytosol] + Fe2+ [extracellular space] + H2O [cytosol] → ADP [cytosol] + Fe2+ [cytosol] + H+ [cytosol] + Phosphate [cytosol] | several | - | k141_21_53 or k141_25_75 or k141_31_18 | -
FE3abc: Iron (III) transport via ABC system | ATP [cytosol] + Iron (Fe3+) [extracellular space] + H2O [cytosol] → ADP [cytosol] + Iron (Fe3+) [cytosol] + H+ [cytosol] + Phosphate [cytosol] | several | 3.6.3.30 | k141_11_60 or k141_14_103 or k141_31_18 or k141_32_102 or k141_9_207 or k141_9_61 | -
FE3t: Ferric iron uptake, plasma membrane | Iron (Fe3+) [extracellular space] ⇌ Iron (Fe3+) [cytosol] | several | - | k141_19_115 | -
FEDCabc: Iron  III  dicitrate transport via ABC system | ATP [cytosol] + 2 Citrate [extracellular space] + Iron (Fe3+) [extracellular space] + H2O [cytosol] → ADP [cytosol] + 2 Citrate [cytosol] + Iron (Fe3+) [cytosol] + H+ [cytosol] + Phosphate [cytosol] | several | - | k141_9_207 or k141_9_61 | -
FRUpts: D-fructose transport via PEP:Pyr PTS | D-Fructose [extracellular space] + Phosphoenolpyruvate [cytosol] → D-Fructose 1-phosphate [cytosol] + Pyruvate [cytosol] | several | - | k141_11_16 | -
FRUt3: D-fructose transport in via proton symport (periplasm) | D-Fructose [periplasm] + H+ [periplasm] → D-Fructose [cytosol] + H+ [cytosol] | several | - | k141_5_44 | -
GALMAN4abc: Galactomannan transport via ABC system | ATP [cytosol] + Galactomannan(n=4 repeat units mannose, alpha-1,4 man) [extracellular space] + H2O [cytosol] → ADP [cytosol] + Galactomannan(n=4 repeat units mannose, alpha-1,4 man) [cytosol] + H+ [cytosol] + Phosphate [cytosol] | several | - | k141_14_77 and k141_25_94 | -
GALMAN6abc: Galactomannan transport via ABC system | ATP [cytosol] + Galactomannan(n=6 repeat units mannose, alpha-1,4 man) [extracellular space] + H2O [cytosol] → ADP [cytosol] + Galactomannan(n=6 repeat units mannose, alpha-1,4 man) [cytosol] + H+ [cytosol] + Phosphate [cytosol] | several | - | k141_14_77 and k141_25_94 | -
GALTpts: Galactitol transport via PEP:Pyr PTS | Galactitol [extracellular space] + Phosphoenolpyruvate [cytosol] → Galactitol 1-phosphate [cytosol] + Pyruvate [cytosol] | several | - | k141_11_16 | -
GALabc: D-galactose transport via ABC system | ATP [cytosol] + D-Galactose [extracellular space] + H2O [cytosol] → ADP [cytosol] + D-Galactose [cytosol] + H+ [cytosol] + Phosphate [cytosol] | several | 3.6.3.17 | k141_21_85 or (k141_5_15 and k141_5_16) | -
GALt2: D galactose transport in via proton symport | D-Galactose [extracellular space] + H+ [extracellular space] → D-Galactose [cytosol] + H+ [cytosol] | several | - | k141_10_12 or k141_5_44 | -
GAMpts: D-glucosamine transport via PEP:Pyr PTS | D-Glucosamine [extracellular space] + Phosphoenolpyruvate [cytosol] → D-Glucosamine 6-phosphate [cytosol] + Pyruvate [cytosol] | several | - | k141_11_16 or k141_14_209 | -
GLCNt2ir: D gluconate transport via proton symport | D Gluconate [extracellular space] + H+ [extracellular space] → D Gluconate [cytosol] + H+ [cytosol] | several | - | k141_11_44 | -
GLCNt2r: D-gluconate transport via proton symport, reversible | D-Gluconate [extracellular space] + H+ [extracellular space] → D-Gluconate [cytosol] + H+ [cytosol] | several | - | k141_11_44 | -
GLCabc: D-glucose transport via ABC system | ATP [cytosol] + D-Glucose [extracellular space] + H2O [cytosol] → ADP [cytosol] + D-Glucose [cytosol] + H+ [cytosol] + Phosphate [cytosol] | several | 3.6.3.17 | (k141_23_18 and k141_23_52) or (k141_23_25 and k141_23_5) or (k141_5_15 and k141_5_16) or (k141_11_3 and k141_11_4 and k141_23_25) | -
GLCpts: D-glucose transport via PEP:Pyr PTS | D-Glucose [extracellular space] + Phosphoenolpyruvate [cytosol] → D-Glucose 6-phosphate [cytosol] + Pyruvate [cytosol] | several | - | k141_11_16 or k141_14_209 or (k141_11_16 and k141_14_209) | -
GLNabc: L-glutamine transport via ABC system | ATP [cytosol] + L-Glutamine [extracellular space] + H2O [cytosol] → ADP [cytosol] + L-Glutamine [cytosol] + H+ [cytosol] + Phosphate [cytosol] | several | 3.6.3.21 | k141_21_64 or k141_21_98 or k141_21_99 or k141_9_42 or (k141_14_50 and k141_21_64) or (k141_14_52 and k141_14_95) or (k141_21_98 and k141_21_99) or (k141_14_50 and k141_14_52 and k141_14_53 and k141_21_98) or (k141_14_52 and k141_21_95 and k141_21_96 and k141_21_97) | -
GLUCAN2abc: Glucan transport via ATP transporter | ATP [cytosol] + Beta-1,3/1,4-glucan (Barley, n=6, Glc beta1->3,4 Glc) [extracellular space] + H2O [cytosol] → ADP [cytosol] + Beta-1,3/1,4-glucan (Barley, n=6, Glc beta1->3,4 Glc) [cytosol] + H+ [cytosol] + Phosphate [cytosol] | several | - | - | -
GLUCANabc: Glucan transport via ATP transporter | ATP [cytosol] + Beta-1,3/1,4-glucan (Barley, n=4, Glc beta1->3,4 Glc) [extracellular space] + H2O [cytosol] → ADP [cytosol] + Beta-1,3/1,4-glucan (Barley, n=4, Glc beta1->3,4 Glc) [cytosol] + H+ [cytosol] + Phosphate [cytosol] | several | - | - | -
GLUabc: L-glutamate transport via ABC system | ATP [cytosol] + L-Glutamate [extracellular space] + H2O [cytosol] → ADP [cytosol] + L-Glutamate [cytosol] + H+ [cytosol] + Phosphate [cytosol] | several | 3.6.3.21 | k141_21_97 or k141_21_98 or k141_21_99 or k141_9_42 or (k141_21_98 and k141_21_99) | -
GLYBabc: Glycine betaine transport via ABC system | ATP [cytosol] + Glycine betaine [extracellular space] + H2O [cytosol] → ADP [cytosol] + Glycine betaine [cytosol] + H+ [cytosol] + Phosphate [cytosol] | several | - | k141_22_30 or k141_25_75 or k141_31_45 or (k141_22_29 and k141_22_30) or (k141_31_18 and k141_32_102) | -
GLYC3Pabc: Sn-Glycerol 3-phosphate transport via ABC system | ATP [cytosol] + Glycerol 3-phosphate [extracellular space] + H2O [cytosol] → ADP [cytosol] + Glycerol 3-phosphate [cytosol] + H+ [cytosol] + Phosphate [cytosol] | several | 3.6.3.20 | (k141_11_4 and k141_5_7) or (k141_11_4 and k141_14_149 and k141_23_25) | -
GLYabcpp: Glycine transport via ABC system | ATP [cytosol] + Glycine [periplasm] + H2O [cytosol] → ADP [cytosol] + Glycine [cytosol] + H+ [cytosol] + Phosphate [cytosol] | several | - | (k141_14_52 and k141_21_95 and k141_21_97) or (k141_14_128 and k141_19_78 and k141_19_79 and k141_19_80 and k141_19_81) | -
GTHRDt2_1: Glutathione transport | ATP [cytosol] + Reduced glutathione [extracellular space] + H2O [cytosol] → ADP [cytosol] + Reduced glutathione [cytosol] + H+ [cytosol] + Phosphate [cytosol] | several | - | k141_25_126 or (k141_14_53 and k141_21_98) or (k141_25_126 and k141_25_94) or (k141_25_126 and k141_25_95) or (k141_25_126 and k141_25_94 and k141_25_95) | -
H2St1: H2s transport (diffusion) | Hydrogen sulfide [cytosol] ⇌ Hydrogen sulfide [extracellular space] | several | - | none (spontaneous) | -
HISabc: L-histidine transport via ABC system | ATP [cytosol] + H2O [cytosol] + L-Histidine [extracellular space] → ADP [cytosol] + H+ [cytosol] + L-Histidine [cytosol] + Phosphate [cytosol] | several | 3.6.3.21 | k141_14_95 or k141_21_94 or k141_21_98 or k141_21_99 or k141_9_42 | -
HISt2r: L histidine reversible transport via proton symport | H+ [extracellular space] + L-Histidine [extracellular space] → H+ [cytosol] + L-Histidine [cytosol] | several | - | k141_32_39 | -
HMPPtr: Hydroxymethl pyrimidine phosphate ABC transport | 4-Amino-5-hydroxymethyl-2-methylpyrimidine [extracellular space] + ATP [cytosol] + H2O [cytosol] → 4-Amino-5-hydroxymethyl-2-methylpyrimidine [cytosol] + ADP [cytosol] + H+ [cytosol] + Phosphate [cytosol] | several | - | k141_22_16 and k141_31_64 | -
HQNt6: Hydroquinone transport inout via proton symport | H+ [extracellular space] + Hydroquinone [extracellular space] ⇌ H+ [cytosol] + Hydroquinone [cytosol] | several | - | - | -
ILEabc: L-isoleucine transport via ABC system | ATP [cytosol] + H2O [cytosol] + L-Isoleucine [extracellular space] → ADP [cytosol] + H+ [cytosol] + L-Isoleucine [cytosol] + Phosphate [cytosol] | several | - | k141_21_98 or k141_21_99 or k141_9_42 or (k141_14_124 and k141_14_125 and k141_14_126 and k141_14_127 and k141_14_128) | -
ILEt2r: L isoleucine reversible transport via proton symport | H+ [extracellular space] + L-Isoleucine [extracellular space] → H+ [cytosol] + L-Isoleucine [cytosol] | several | - | k141_21_16 and k141_21_17 | -
INOST_Et: Myo-Inositol transport (transport mechanism unknown - evidence from biolog data) | Myo-Inositol [extracellular space] ⇌ Myo-Inositol [cytosol] | several | - | - | -
INSTabc: Inositol transport in via ABC transport | ATP [cytosol] + H2O [cytosol] + Myo-Inositol [extracellular space] → ADP [cytosol] + H+ [cytosol] + Myo-Inositol [cytosol] + Phosphate [cytosol] | several | - | k141_23_19 and k141_23_25 and k141_5_15 | -
INSTt2: Inositol transport in via proton symport | H+ [extracellular space] + Myo-Inositol [extracellular space] → H+ [cytosol] + Myo-Inositol [cytosol] | several | - | k141_25_105 or k141_5_44 | -
LCTSabc: Lactose transport via ABC system (import) | ATP [cytosol] + H2O [cytosol] + Lactose [extracellular space] → ADP [cytosol] + H+ [cytosol] + Lactose [cytosol] + Phosphate [cytosol] | several | - | (k141_11_4 and k141_23_18) or (k141_23_18 and k141_23_52) | -
LCYSTabc: Cysteate transport via ABC system | L-Cysteate [extracellular space] + ATP [cytosol] + H2O [cytosol] → L-Cysteate [cytosol] + ADP [cytosol] + H+ [cytosol] + Phosphate [cytosol] | several | - | k141_14_160 | -
LEUabc: L-leucine transport via ABC system | ATP [cytosol] + H2O [cytosol] + L-Leucine [extracellular space] → ADP [cytosol] + H+ [cytosol] + L-Leucine [cytosol] + Phosphate [cytosol] | several | - | k141_21_98 or k141_21_99 or k141_9_42 or (k141_14_124 and k141_14_125 and k141_14_126 and k141_14_127 and k141_14_128) | -
LEUt4rpp: L-leucine transport in via sodium symport | L-Leucine [periplasm] + Sodium [periplasm] ⇌ L-Leucine [cytosol] + Sodium [cytosol] | several | - | - | -
LEUt2r: L leucine reversible transport via proton symport | H+ [extracellular space] + L-Leucine [extracellular space] → H+ [cytosol] + L-Leucine [cytosol] | several | - | k141_14_63 or (k141_21_16 and k141_21_17) | -
LIPOPBt: Lipoate transport via proton symport | H+ [extracellular space] + Lipoate [extracellular space] → H+ [cytosol] + Lipoate [cytosol] | several | - | k141_15_23 | -
LMN2abc: Laminoribiose transport via ABC-transporter | ATP [cytosol] + H2O [cytosol] + Laminaribiose [extracellular space] → ADP [cytosol] + H+ [cytosol] + Laminaribiose [cytosol] + Phosphate [cytosol] | several | - | k141_5_15 and k141_5_16 | -
MALTHPabc | ATP [cytosol] + H2O [cytosol] + Maltoheptaose [extracellular space] → ADP [cytosol] + H+ [cytosol] + Maltoheptaose [cytosol] + Phosphate [cytosol] | several | - | k141_23_25 and k141_23_5 | -
MALTHXabc: Maltohexaose transport via ABC system | ATP [cytosol] + H2O [cytosol] + Maltohexaose [extracellular space] → ADP [cytosol] + H+ [cytosol] + Maltohexaose [cytosol] + Phosphate [cytosol] | several | - | k141_23_25 and k141_5_15 and k141_5_16 | -
MALTTRabc: Maltotriose transport via ABC system | ATP [cytosol] + H2O [cytosol] + Maltotriose [extracellular space] → ADP [cytosol] + H+ [cytosol] + Maltotriose [cytosol] + Phosphate [cytosol] | several | 3.6.3 | k141_5_16 or (k141_5_15 and k141_5_16) or (k141_23_25 and k141_5_15 and k141_5_16) | -
MALTabc: Maltose transport via ABC system | ATP [cytosol] + H2O [cytosol] + Maltose [extracellular space] → ADP [cytosol] + H+ [cytosol] + Maltose [cytosol] + Phosphate [cytosol] | several | 3.6.3.19 | k141_23_25 or k141_5_16 or (k141_23_18 and k141_23_52) or (k141_23_25 and k141_23_5) or (k141_23_4 and k141_23_5) or (k141_5_15 and k141_5_16) or (k141_11_3 and k141_11_4 and k141_23_25) or (k141_5_13 and k141_5_15 and k141_5_16) | -
MALTpts: Maltose transport via PEP:Pyr PTS | Maltose [extracellular space] + Phosphoenolpyruvate [cytosol] → Maltose 6'-phosphate [cytosol] + Pyruvate [cytosol] | several | - | k141_11_16 or k141_14_209 or (k141_11_16 and k141_14_209) | -